Reactions with no subsystem in Saccharomyces cerevisiae S288C (part 25 of 120)
Subsystem of modelSCE_hLF (edkerk/pcSecYeastSpecies), a genome-scale metabolic model of Saccharomyces cerevisiae S288C. It holds 21266 reactions and 874 genes.

5138. YER070W_DSB_s_COPII_normal_ERGL1A_sec_Sec12p_Sar1p_Sec23p_Sec24p_Erv29p_Bet1p_Bos1p_complex Pre budding complex forming for soluble proteins
   H2O + GTP + YER070W_DSB => H+ + phosphate + GDP + YER070W_DSB_COP_coated  (endoplasmic reticulum)

5139. YFL018C_DSB_PDI_II_PDI1_ERV2_Ero1p_complex Formation of folding complex with Kar2ATP and disulfide bond formation
   PDI-ox + YFL018C_Kar2ATPcplx => PDI + YFL018C_DSB  (endoplasmic reticulum)

5140. YFL018C DSB ERAD misfold sec Kar2p complex
   13 H2O + 13 ATP + YFL018C_DSB => 13 H+ + 13 phosphate + 13 ADP + YFL018C_DSB_misf  (endoplasmic reticulum)

5141. YFL018C DSB ERAD2A sec Pdi1p complex
   2 glutathione + YFL018C_DSB_misf => 2 H+ + glutathione disulfide + YFL018C_DSB_misf_G1  (endoplasmic reticulum)

5142. YFL018C_DSB_ER no real function3
   YFL018C_DSB_misf_G1 => YFL018C_DSB_misf_G2  (endoplasmic reticulum)

5143. YFL018C_DSB_ER no real function4
   YFL018C_DSB_misf_G2 => YFL018C_DSB_misf_G3  (endoplasmic reticulum)

5144. YFL018C DSB GPImisfoldII
   YFL018C_DSB_misf_G3 => YFL018C_DSB_misf_G4  (endoplasmic reticulum)

5145. YFL018C_DSB_Survaliancecplx formation of misfoled protein_Yos9p_Hrd3p_Hrd1p_Usa1p_Der1p
   YFL018C_DSB_misf_G4 => YFL018C_DSB_misf_G5  (endoplasmic reticulum)

5146. YFL018C DSB cycle accumulation sec pdi1p ero1p complex
   10 oxygen + 20 glutathione + YFL018C_DSB_misf => 10 glutathione disulfide + 10 hydrogen peroxide + YFL018C_DSB_misf2  (endoplasmic reticulum)

5147. YFL018C DSB cycle accumulation sec acc kar2p complex
   130 H2O + 130 ATP + YFL018C_DSB_misf2 => 130 H+ + 130 phosphate + 130 ADP + YFL018C_DSB_misfolding_acc  (endoplasmic reticulum)

5148. YFL018C_DSB_s_COPII_normal_ERGL1A_sec_Sec12p_Sar1p_Sec23p_Sec24p_Erv29p_Bet1p_Bos1p_complex Pre budding complex forming for soluble proteins
   H2O + GTP + YFL018C_DSB => H+ + phosphate + GDP + YFL018C_DSB_COP_coated  (endoplasmic reticulum)

5149. YGR209C_DSB_PDI_II_PDI1_ERV2_Ero1p_complex Formation of folding complex with Kar2ATP and disulfide bond formation
   PDI-ox + YGR209C_Kar2ATPcplx => PDI + YGR209C_DSB  (endoplasmic reticulum)

5150. YGR209C DSB ERAD misfold sec Kar2p complex
   3 H2O + 3 ATP + YGR209C_DSB => 3 H+ + 3 phosphate + 3 ADP + YGR209C_DSB_misf  (endoplasmic reticulum)

5151. YGR209C DSB ERAD2A sec Pdi1p complex
   2 glutathione + YGR209C_DSB_misf => 2 H+ + glutathione disulfide + YGR209C_DSB_misf_G1  (endoplasmic reticulum)

5152. YGR209C_DSB_ER no real function3
   YGR209C_DSB_misf_G1 => YGR209C_DSB_misf_G2  (endoplasmic reticulum)

5153. YGR209C_DSB_ER no real function4
   YGR209C_DSB_misf_G2 => YGR209C_DSB_misf_G3  (endoplasmic reticulum)

5154. YGR209C DSB GPImisfoldII
   YGR209C_DSB_misf_G3 => YGR209C_DSB_misf_G4  (endoplasmic reticulum)

5155. YGR209C_DSB_Survaliancecplx formation of misfoled protein_Yos9p_Hrd3p_Hrd1p_Usa1p_Der1p
   YGR209C_DSB_misf_G4 => YGR209C_DSB_misf_G5  (endoplasmic reticulum)

5156. YGR209C DSB cycle accumulation sec pdi1p ero1p complex
   10 oxygen + 20 glutathione + YGR209C_DSB_misf => 10 glutathione disulfide + 10 hydrogen peroxide + YGR209C_DSB_misf2  (endoplasmic reticulum)

5157. YGR209C DSB cycle accumulation sec acc kar2p complex
   30 H2O + 30 ATP + YGR209C_DSB_misf2 => 30 H+ + 30 phosphate + 30 ADP + YGR209C_DSB_misfolding_acc  (endoplasmic reticulum)

5158. YGR209C_DSB_s_COPII_normal_ERGL1A_sec_Sec12p_Sar1p_Sec23p_Sec24p_Erv29p_Bet1p_Bos1p_complex Pre budding complex forming for soluble proteins
   H2O + GTP + YGR209C_DSB => H+ + phosphate + GDP + YGR209C_DSB_COP_coated  (endoplasmic reticulum)

5159. YHR106W_DSB_PDI_II_PDI1_ERV2_Ero1p_complex Formation of folding complex with Kar2ATP and disulfide bond formation
   PDI-ox + YHR106W_Kar2ATPcplx => PDI + YHR106W_DSB  (endoplasmic reticulum)

5160. YHR106W DSB ERAD misfold sec Kar2p complex
   9 H2O + 9 ATP + YHR106W_DSB => 9 H+ + 9 phosphate + 9 ADP + YHR106W_DSB_misf  (endoplasmic reticulum)

5161. YHR106W DSB ERAD2A sec Pdi1p complex
   2 glutathione + YHR106W_DSB_misf => 2 H+ + glutathione disulfide + YHR106W_DSB_misf_G1  (endoplasmic reticulum)

5162. YHR106W_DSB_ER no real function3
   YHR106W_DSB_misf_G1 => YHR106W_DSB_misf_G2  (endoplasmic reticulum)

5163. YHR106W_DSB_ER no real function4
   YHR106W_DSB_misf_G2 => YHR106W_DSB_misf_G3  (endoplasmic reticulum)

5164. YHR106W DSB GPImisfoldII
   YHR106W_DSB_misf_G3 => YHR106W_DSB_misf_G4  (endoplasmic reticulum)

5165. YHR106W_DSB_Survaliancecplx formation of misfoled protein_Yos9p_Hrd3p_Hrd1p_Usa1p_Der1p
   YHR106W_DSB_misf_G4 => YHR106W_DSB_misf_G5  (endoplasmic reticulum)

5166. YHR106W DSB cycle accumulation sec pdi1p ero1p complex
   10 oxygen + 20 glutathione + YHR106W_DSB_misf => 10 glutathione disulfide + 10 hydrogen peroxide + YHR106W_DSB_misf2  (endoplasmic reticulum)

5167. YHR106W DSB cycle accumulation sec acc kar2p complex
   90 H2O + 90 ATP + YHR106W_DSB_misf2 => 90 H+ + 90 phosphate + 90 ADP + YHR106W_DSB_misfolding_acc  (endoplasmic reticulum)

5168. YHR106W_DSB_s_COPII_normal_ERGL1A_sec_Sec12p_Sar1p_Sec23p_Sec24p_Erv29p_Bet1p_Bos1p_complex Pre budding complex forming for soluble proteins
   H2O + GTP + YHR106W_DSB => H+ + phosphate + GDP + YHR106W_DSB_COP_coated  (endoplasmic reticulum)

5169. YIL010W_DSB_PDI_II_PDI1_ERV2_Ero1p_complex Formation of folding complex with Kar2ATP and disulfide bond formation
   PDI-ox + YIL010W_Kar2ATPcplx => PDI + YIL010W_DSB  (endoplasmic reticulum)

5170. YIL010W DSB ERAD misfold sec Kar2p complex
   5 H2O + 5 ATP + YIL010W_DSB => 5 H+ + 5 phosphate + 5 ADP + YIL010W_DSB_misf  (endoplasmic reticulum)

5171. YIL010W DSB ERAD2A sec Pdi1p complex
   2 glutathione + YIL010W_DSB_misf => 2 H+ + glutathione disulfide + YIL010W_DSB_misf_G1  (endoplasmic reticulum)

5172. YIL010W_DSB_ER no real function3
   YIL010W_DSB_misf_G1 => YIL010W_DSB_misf_G2  (endoplasmic reticulum)

5173. YIL010W_DSB_ER no real function4
   YIL010W_DSB_misf_G2 => YIL010W_DSB_misf_G3  (endoplasmic reticulum)

5174. YIL010W DSB GPImisfoldII
   YIL010W_DSB_misf_G3 => YIL010W_DSB_misf_G4  (endoplasmic reticulum)

5175. YIL010W_DSB_Survaliancecplx formation of misfoled protein_Yos9p_Hrd3p_Hrd1p_Usa1p_Der1p
   YIL010W_DSB_misf_G4 => YIL010W_DSB_misf_G5  (endoplasmic reticulum)

5176. YIL010W DSB cycle accumulation sec pdi1p ero1p complex
   10 oxygen + 20 glutathione + YIL010W_DSB_misf => 10 glutathione disulfide + 10 hydrogen peroxide + YIL010W_DSB_misf2  (endoplasmic reticulum)

5177. YIL010W DSB cycle accumulation sec acc kar2p complex
   50 H2O + 50 ATP + YIL010W_DSB_misf2 => 50 H+ + 50 phosphate + 50 ADP + YIL010W_DSB_misfolding_acc  (endoplasmic reticulum)

5178. YIL010W_DSB_s_COPII_normal_ERGL1A_sec_Sec12p_Sar1p_Sec23p_Sec24p_Erv29p_Bet1p_Bos1p_complex Pre budding complex forming for soluble proteins
   H2O + GTP + YIL010W_DSB => H+ + phosphate + GDP + YIL010W_DSB_COP_coated  (endoplasmic reticulum)

5179. YIL066C_DSB_PDI_II_PDI1_ERV2_Ero1p_complex Formation of folding complex with Kar2ATP and disulfide bond formation
   PDI-ox + YIL066C_Kar2ATPcplx => PDI + YIL066C_DSB  (endoplasmic reticulum)

5180. YIL066C DSB ERAD misfold sec Kar2p complex
   22 H2O + 22 ATP + YIL066C_DSB => 22 H+ + 22 phosphate + 22 ADP + YIL066C_DSB_misf  (endoplasmic reticulum)

5181. YIL066C DSB ERAD2A sec Pdi1p complex
   2 glutathione + YIL066C_DSB_misf => 2 H+ + glutathione disulfide + YIL066C_DSB_misf_G1  (endoplasmic reticulum)

5182. YIL066C_DSB_ER no real function3
   YIL066C_DSB_misf_G1 => YIL066C_DSB_misf_G2  (endoplasmic reticulum)

5183. YIL066C_DSB_ER no real function4
   YIL066C_DSB_misf_G2 => YIL066C_DSB_misf_G3  (endoplasmic reticulum)

5184. YIL066C DSB GPImisfoldII
   YIL066C_DSB_misf_G3 => YIL066C_DSB_misf_G4  (endoplasmic reticulum)

5185. YIL066C_DSB_Survaliancecplx formation of misfoled protein_Yos9p_Hrd3p_Hrd1p_Usa1p_Der1p
   YIL066C_DSB_misf_G4 => YIL066C_DSB_misf_G5  (endoplasmic reticulum)

5186. YIL066C DSB cycle accumulation sec pdi1p ero1p complex
   10 oxygen + 20 glutathione + YIL066C_DSB_misf => 10 glutathione disulfide + 10 hydrogen peroxide + YIL066C_DSB_misf2  (endoplasmic reticulum)

5187. YIL066C DSB cycle accumulation sec acc kar2p complex
   220 H2O + 220 ATP + YIL066C_DSB_misf2 => 220 H+ + 220 phosphate + 220 ADP + YIL066C_DSB_misfolding_acc  (endoplasmic reticulum)

5188. YIL066C_DSB_s_COPII_normal_ERGL1A_sec_Sec12p_Sar1p_Sec23p_Sec24p_Erv29p_Bet1p_Bos1p_complex Pre budding complex forming for soluble proteins
   H2O + GTP + YIL066C_DSB => H+ + phosphate + GDP + YIL066C_DSB_COP_coated  (endoplasmic reticulum)

5189. YIR037W_DSB_PDI_II_PDI1_ERV2_Ero1p_complex Formation of folding complex with Kar2ATP and disulfide bond formation
   2 PDI-ox + YIR037W_Kar2ATPcplx => 2 PDI + YIR037W_DSB  (endoplasmic reticulum)

5190. YIR037W DSB ERAD misfold sec Kar2p complex
   4 H2O + 4 ATP + YIR037W_DSB => 4 H+ + 4 phosphate + 4 ADP + YIR037W_DSB_misf  (endoplasmic reticulum)

5191. YIR037W DSB ERAD2A sec Pdi1p complex
   4 glutathione + YIR037W_DSB_misf => 4 H+ + 2 glutathione disulfide + YIR037W_DSB_misf_G1  (endoplasmic reticulum)

5192. YIR037W_DSB_ER no real function3
   YIR037W_DSB_misf_G1 => YIR037W_DSB_misf_G2  (endoplasmic reticulum)

5193. YIR037W_DSB_ER no real function4
   YIR037W_DSB_misf_G2 => YIR037W_DSB_misf_G3  (endoplasmic reticulum)

5194. YIR037W DSB GPImisfoldII
   YIR037W_DSB_misf_G3 => YIR037W_DSB_misf_G4  (endoplasmic reticulum)

5195. YIR037W_DSB_Survaliancecplx formation of misfoled protein_Yos9p_Hrd3p_Hrd1p_Usa1p_Der1p
   YIR037W_DSB_misf_G4 => YIR037W_DSB_misf_G5  (endoplasmic reticulum)

5196. YIR037W DSB cycle accumulation sec pdi1p ero1p complex
   20 oxygen + 40 glutathione + YIR037W_DSB_misf => 20 glutathione disulfide + 20 hydrogen peroxide + YIR037W_DSB_misf2  (endoplasmic reticulum)

5197. YIR037W DSB cycle accumulation sec acc kar2p complex
   40 H2O + 40 ATP + YIR037W_DSB_misf2 => 40 H+ + 40 phosphate + 40 ADP + YIR037W_DSB_misfolding_acc  (endoplasmic reticulum)

5198. YIR037W_DSB_s_COPII_normal_ERGL1A_sec_Sec12p_Sar1p_Sec23p_Sec24p_Erv29p_Bet1p_Bos1p_complex Pre budding complex forming for soluble proteins
   H2O + GTP + YIR037W_DSB => H+ + phosphate + GDP + YIR037W_DSB_COP_coated  (endoplasmic reticulum)

5199. YJR104C_DSB_PDI_II_PDI1_ERV2_Ero1p_complex Formation of folding complex with Kar2ATP and disulfide bond formation
   2 PDI-ox + YJR104C_Kar2ATPcplx => 2 PDI + YJR104C_DSB  (endoplasmic reticulum)

5200. YJR104C DSB ERAD misfold sec Kar2p complex
   4 H2O + 4 ATP + YJR104C_DSB => 4 H+ + 4 phosphate + 4 ADP + YJR104C_DSB_misf  (endoplasmic reticulum)

5201. YJR104C DSB ERAD2A sec Pdi1p complex
   4 glutathione + YJR104C_DSB_misf => 4 H+ + 2 glutathione disulfide + YJR104C_DSB_misf_G1  (endoplasmic reticulum)

5202. YJR104C_DSB_ER no real function3
   YJR104C_DSB_misf_G1 => YJR104C_DSB_misf_G2  (endoplasmic reticulum)

5203. YJR104C_DSB_ER no real function4
   YJR104C_DSB_misf_G2 => YJR104C_DSB_misf_G3  (endoplasmic reticulum)

5204. YJR104C DSB GPImisfoldII
   YJR104C_DSB_misf_G3 => YJR104C_DSB_misf_G4  (endoplasmic reticulum)

5205. YJR104C_DSB_Survaliancecplx formation of misfoled protein_Yos9p_Hrd3p_Hrd1p_Usa1p_Der1p
   YJR104C_DSB_misf_G4 => YJR104C_DSB_misf_G5  (endoplasmic reticulum)

5206. YJR104C DSB cycle accumulation sec pdi1p ero1p complex
   20 oxygen + 40 glutathione + YJR104C_DSB_misf => 20 glutathione disulfide + 20 hydrogen peroxide + YJR104C_DSB_misf2  (endoplasmic reticulum)

5207. YJR104C DSB cycle accumulation sec acc kar2p complex
   40 H2O + 40 ATP + YJR104C_DSB_misf2 => 40 H+ + 40 phosphate + 40 ADP + YJR104C_DSB_misfolding_acc  (endoplasmic reticulum)

5208. YJR104C_DSB_s_COPII_normal_ERGL1A_sec_Sec12p_Sar1p_Sec23p_Sec24p_Erv29p_Bet1p_Bos1p_complex Pre budding complex forming for soluble proteins
   H2O + GTP + YJR104C_DSB => H+ + phosphate + GDP + YJR104C_DSB_COP_coated  (endoplasmic reticulum)

5209. YJR131W_DSB_PDI_II_PDI1_ERV2_Ero1p_complex Formation of folding complex with Kar2ATP and disulfide bond formation
   2 PDI-ox + YJR131W_Kar2ATPcplx => 2 PDI + YJR131W_DSB  (endoplasmic reticulum)

5210. YJR131W_DSB_ERNG_NG_OSTC_complex ER N-glycosylation
   3 Glucose(3)Mannose(9)GlucoseNAc(2)-PP-dolichol + YJR131W_DSB => 3 dolichyl phosphate + YJR131W_DSB_G3M9  (endoplasmic reticulum)

5211. YJR131W_DSB_ERNG_FLI_NG_Cwh41p_complex ER Glycan trimming I
   3 H2O + YJR131W_DSB_G3M9 => 3 D-glucose + YJR131W_DSB_G2M9  (endoplasmic reticulum)

5212. YJR131W_DSB_ERNG_FLII_NG_Rot2p_complex ER Glycan trimming II
   3 H2O + YJR131W_DSB_G2M9 => 3 D-glucose + YJR131W_DSB_G1M9  (endoplasmic reticulum)

5213. YJR131W_DSB_ERNG_FLIII_NG_Rot2p_complex ER Glycan trimming III
   3 H2O + YJR131W_DSB_G1M9 => 3 D-glucose + YJR131W_DSB_M9  (endoplasmic reticulum)

5214. YJR131W_DSB_ERNG_FLIV_NG_Mns1p_complex ER demanosylation I
   3 H2O + YJR131W_DSB_M9 => 3 D-mannose + YJR131W_DSB_M8  (endoplasmic reticulum)

5215. YJR131W_DSB_M8_COPII_TransM_ERGL1B_sec_Sec12p_Sar1p_Sec23p_Sec24p_Bet1p_Bos1p_complex Pre budding complex forming for soluble proteins
   H2O + GTP + YJR131W_DSB_M8 => H+ + phosphate + GDP + YJR131W_DSB_M8_COP_coated  (endoplasmic reticulum)

5216. YJR131W DSB M9 ERAD misfold sec Kar2p complex
   14 H2O + 14 ATP + YJR131W_DSB_M9 => 14 H+ + 14 phosphate + 14 ADP + YJR131W_DSB_M9_misf  (endoplasmic reticulum)

5217. YJR131W DSB M9 ERAD2A sec Pdi1p complex
   4 glutathione + YJR131W_DSB_M9_misf => 4 H+ + 2 glutathione disulfide + YJR131W_DSB_M9_misf_G1  (endoplasmic reticulum)

5218. YJR131W_DSB_M9_ER demanosylation_s_ERAD3A_sec_Mns1p_complex
   3 H2O + YJR131W_DSB_M9_misf_G1 => 3 D-mannose + YJR131W_DSB_M9_misf_G2  (endoplasmic reticulum)

5219. YJR131W_DSB_M9_ERNG_FL_NG_Htm1p_Pdi1P complex ER demanosylation
   3 H2O + YJR131W_DSB_M9_misf_G2 => 3 D-mannose + YJR131W_DSB_M9_misf_G3  (endoplasmic reticulum)

5220. YJR131W DSB M9 GPImisfoldII
   YJR131W_DSB_M9_misf_G3 => YJR131W_DSB_M9_misf_G4  (endoplasmic reticulum)

5221. YJR131W DSB M9 sec Cue1p Ubc6p Ubc7p Hrd1p Hrd3p Der1p complex
   YJR131W_DSB_M9_misf_G4 => YJR131W_DSB_M9_misf_G5  (endoplasmic reticulum)

5222. YJR131W DSB M9 ERADM2 sec Cue1p Ubc6p Ubc7p Doa10p complex
   YJR131W_DSB_M9_misf_G4 => YJR131W_DSB_M9_misf_G5  (endoplasmic reticulum)

5223. YJR131W DSB M9 cycle accumulation sec pdi1p ero1p complex
   20 oxygen + 40 glutathione + YJR131W_DSB_M9_misf => 20 glutathione disulfide + 20 hydrogen peroxide + YJR131W_DSB_M9_misf2  (endoplasmic reticulum)

5224. YJR131W DSB M9 cycle accumulation sec acc kar2p complex
   140 H2O + 140 ATP + YJR131W_DSB_M9_misf2 => 140 H+ + 140 phosphate + 140 ADP + YJR131W_DSB_M9_misfolding_acc  (endoplasmic reticulum)

5225. YLR038C_DSB_PDI_II_PDI1_ERV2_Ero1p_complex Formation of folding complex with Kar2ATP and disulfide bond formation
   2 PDI-ox + YLR038C_Kar2ATPcplx => 2 PDI + YLR038C_DSB  (endoplasmic reticulum)

5226. YLR038C DSB ERAD misfold sec Kar2p complex
   2 H2O + 2 ATP + YLR038C_DSB => 2 H+ + 2 phosphate + 2 ADP + YLR038C_DSB_misf  (endoplasmic reticulum)

5227. YLR038C DSB ERAD2A sec Pdi1p complex
   4 glutathione + YLR038C_DSB_misf => 4 H+ + 2 glutathione disulfide + YLR038C_DSB_misf_G1  (endoplasmic reticulum)

5228. YLR038C_DSB_ER no real function3
   YLR038C_DSB_misf_G1 => YLR038C_DSB_misf_G2  (endoplasmic reticulum)

5229. YLR038C_DSB_ER no real function4
   YLR038C_DSB_misf_G2 => YLR038C_DSB_misf_G3  (endoplasmic reticulum)

5230. YLR038C DSB GPImisfoldII
   YLR038C_DSB_misf_G3 => YLR038C_DSB_misf_G4  (endoplasmic reticulum)

5231. YLR038C_DSB_Survaliancecplx formation of misfoled protein_Yos9p_Hrd3p_Hrd1p_Usa1p_Der1p
   YLR038C_DSB_misf_G4 => YLR038C_DSB_misf_G5  (endoplasmic reticulum)

5232. YLR038C DSB cycle accumulation sec pdi1p ero1p complex
   20 oxygen + 40 glutathione + YLR038C_DSB_misf => 20 glutathione disulfide + 20 hydrogen peroxide + YLR038C_DSB_misf2  (endoplasmic reticulum)

5233. YLR038C DSB cycle accumulation sec acc kar2p complex
   20 H2O + 20 ATP + YLR038C_DSB_misf2 => 20 H+ + 20 phosphate + 20 ADP + YLR038C_DSB_misfolding_acc  (endoplasmic reticulum)

5234. YLR038C_DSB_s_COPII_normal_ERGL1A_sec_Sec12p_Sar1p_Sec23p_Sec24p_Erv29p_Bet1p_Bos1p_complex Pre budding complex forming for soluble proteins
   H2O + GTP + YLR038C_DSB => H+ + phosphate + GDP + YLR038C_DSB_COP_coated  (endoplasmic reticulum)

5235. YLR043C_DSB_PDI_II_PDI1_ERV2_Ero1p_complex Formation of folding complex with Kar2ATP and disulfide bond formation
   PDI-ox + YLR043C_Kar2ATPcplx => PDI + YLR043C_DSB  (endoplasmic reticulum)

5236. YLR043C DSB ERAD misfold sec Kar2p complex
   3 H2O + 3 ATP + YLR043C_DSB => 3 H+ + 3 phosphate + 3 ADP + YLR043C_DSB_misf  (endoplasmic reticulum)

5237. YLR043C DSB ERAD2A sec Pdi1p complex
   2 glutathione + YLR043C_DSB_misf => 2 H+ + glutathione disulfide + YLR043C_DSB_misf_G1  (endoplasmic reticulum)

5238. YLR043C_DSB_ER no real function3
   YLR043C_DSB_misf_G1 => YLR043C_DSB_misf_G2  (endoplasmic reticulum)

5239. YLR043C_DSB_ER no real function4
   YLR043C_DSB_misf_G2 => YLR043C_DSB_misf_G3  (endoplasmic reticulum)

5240. YLR043C DSB GPImisfoldII
   YLR043C_DSB_misf_G3 => YLR043C_DSB_misf_G4  (endoplasmic reticulum)

5241. YLR043C_DSB_Survaliancecplx formation of misfoled protein_Yos9p_Hrd3p_Hrd1p_Usa1p_Der1p
   YLR043C_DSB_misf_G4 => YLR043C_DSB_misf_G5  (endoplasmic reticulum)

5242. YLR043C DSB cycle accumulation sec pdi1p ero1p complex
   10 oxygen + 20 glutathione + YLR043C_DSB_misf => 10 glutathione disulfide + 10 hydrogen peroxide + YLR043C_DSB_misf2  (endoplasmic reticulum)

5243. YLR043C DSB cycle accumulation sec acc kar2p complex
   30 H2O + 30 ATP + YLR043C_DSB_misf2 => 30 H+ + 30 phosphate + 30 ADP + YLR043C_DSB_misfolding_acc  (endoplasmic reticulum)

5244. YLR043C_DSB_s_COPII_normal_ERGL1A_sec_Sec12p_Sar1p_Sec23p_Sec24p_Erv29p_Bet1p_Bos1p_complex Pre budding complex forming for soluble proteins
   H2O + GTP + YLR043C_DSB => H+ + phosphate + GDP + YLR043C_DSB_COP_coated  (endoplasmic reticulum)

5245. YLR057W_DSB_PDI_II_PDI1_ERV2_Ero1p_complex Formation of folding complex with Kar2ATP and disulfide bond formation
   PDI-ox + YLR057W_Kar2ATPcplx => PDI + YLR057W_DSB  (endoplasmic reticulum)

5246. YLR057W_DSB_ERNG_NG_OSTC_complex ER N-glycosylation
   Glucose(3)Mannose(9)GlucoseNAc(2)-PP-dolichol + YLR057W_DSB => dolichyl phosphate + YLR057W_DSB_G3M9  (endoplasmic reticulum)

5247. YLR057W_DSB_ERNG_FLI_NG_Cwh41p_complex ER Glycan trimming I
   H2O + YLR057W_DSB_G3M9 => D-glucose + YLR057W_DSB_G2M9  (endoplasmic reticulum)

5248. YLR057W_DSB_ERNG_FLII_NG_Rot2p_complex ER Glycan trimming II
   H2O + YLR057W_DSB_G2M9 => D-glucose + YLR057W_DSB_G1M9  (endoplasmic reticulum)

5249. YLR057W_DSB_ERNG_FLIII_NG_Rot2p_complex ER Glycan trimming III
   H2O + YLR057W_DSB_G1M9 => D-glucose + YLR057W_DSB_M9  (endoplasmic reticulum)

5250. YLR057W_DSB_ERNG_FLIV_NG_Mns1p_complex ER demanosylation I
   H2O + YLR057W_DSB_M9 => D-mannose + YLR057W_DSB_M8  (endoplasmic reticulum)

5251. YLR057W_DSB_M8_COPII_TransM_ERGL1B_sec_Sec12p_Sar1p_Sec23p_Sec24p_Bet1p_Bos1p_complex Pre budding complex forming for soluble proteins
   H2O + GTP + YLR057W_DSB_M8 => H+ + phosphate + GDP + YLR057W_DSB_M8_COP_coated  (endoplasmic reticulum)

5252. YLR057W DSB M9 ERAD misfold sec Kar2p complex
   21 H2O + 21 ATP + YLR057W_DSB_M9 => 21 H+ + 21 phosphate + 21 ADP + YLR057W_DSB_M9_misf  (endoplasmic reticulum)

5253. YLR057W DSB M9 ERAD2A sec Pdi1p complex
   2 glutathione + YLR057W_DSB_M9_misf => 2 H+ + glutathione disulfide + YLR057W_DSB_M9_misf_G1  (endoplasmic reticulum)

5254. YLR057W_DSB_M9_ER demanosylation_s_ERAD3A_sec_Mns1p_complex
   H2O + YLR057W_DSB_M9_misf_G1 => D-mannose + YLR057W_DSB_M9_misf_G2  (endoplasmic reticulum)

5255. YLR057W_DSB_M9_ERNG_FL_NG_Htm1p_Pdi1P complex ER demanosylation
   H2O + YLR057W_DSB_M9_misf_G2 => D-mannose + YLR057W_DSB_M9_misf_G3  (endoplasmic reticulum)

5256. YLR057W DSB M9 GPImisfoldII
   YLR057W_DSB_M9_misf_G3 => YLR057W_DSB_M9_misf_G4  (endoplasmic reticulum)

5257. YLR057W_DSB_M9_Survaliancecplx formation of misfoled protein_Yos9p_Hrd3p_Hrd1p_Usa1p_Der1p
   YLR057W_DSB_M9_misf_G4 => YLR057W_DSB_M9_misf_G5  (endoplasmic reticulum)

5258. YLR057W DSB M9 cycle accumulation sec pdi1p ero1p complex
   10 oxygen + 20 glutathione + YLR057W_DSB_M9_misf => 10 glutathione disulfide + 10 hydrogen peroxide + YLR057W_DSB_M9_misf2  (endoplasmic reticulum)

5259. YLR057W DSB M9 cycle accumulation sec acc kar2p complex
   210 H2O + 210 ATP + YLR057W_DSB_M9_misf2 => 210 H+ + 210 phosphate + 210 ADP + YLR057W_DSB_M9_misfolding_acc  (endoplasmic reticulum)

5260. YLR109W_DSB_PDI_II_PDI1_ERV2_Ero1p_complex Formation of folding complex with Kar2ATP and disulfide bond formation
   2 PDI-ox + YLR109W_Kar2ATPcplx => 2 PDI + YLR109W_DSB  (endoplasmic reticulum)

5261. YLR109W DSB ERAD misfold sec Kar2p complex
   4 H2O + 4 ATP + YLR109W_DSB => 4 H+ + 4 phosphate + 4 ADP + YLR109W_DSB_misf  (endoplasmic reticulum)

5262. YLR109W DSB ERAD2A sec Pdi1p complex
   4 glutathione + YLR109W_DSB_misf => 4 H+ + 2 glutathione disulfide + YLR109W_DSB_misf_G1  (endoplasmic reticulum)

5263. YLR109W_DSB_ER no real function3
   YLR109W_DSB_misf_G1 => YLR109W_DSB_misf_G2  (endoplasmic reticulum)

5264. YLR109W_DSB_ER no real function4
   YLR109W_DSB_misf_G2 => YLR109W_DSB_misf_G3  (endoplasmic reticulum)

5265. YLR109W DSB GPImisfoldII
   YLR109W_DSB_misf_G3 => YLR109W_DSB_misf_G4  (endoplasmic reticulum)

5266. YLR109W_DSB_Survaliancecplx formation of misfoled protein_Yos9p_Hrd3p_Hrd1p_Usa1p_Der1p
   YLR109W_DSB_misf_G4 => YLR109W_DSB_misf_G5  (endoplasmic reticulum)

5267. YLR109W DSB cycle accumulation sec pdi1p ero1p complex
   20 oxygen + 40 glutathione + YLR109W_DSB_misf => 20 glutathione disulfide + 20 hydrogen peroxide + YLR109W_DSB_misf2  (endoplasmic reticulum)

5268. YLR109W DSB cycle accumulation sec acc kar2p complex
   40 H2O + 40 ATP + YLR109W_DSB_misf2 => 40 H+ + 40 phosphate + 40 ADP + YLR109W_DSB_misfolding_acc  (endoplasmic reticulum)

5269. YLR109W_DSB_s_COPII_normal_ERGL1A_sec_Sec12p_Sar1p_Sec23p_Sec24p_Erv29p_Bet1p_Bos1p_complex Pre budding complex forming for soluble proteins
   H2O + GTP + YLR109W_DSB => H+ + phosphate + GDP + YLR109W_DSB_COP_coated  (endoplasmic reticulum)

5270. YML130C_DSB_PDI_II_PDI1_ERV2_Ero1p_complex Formation of folding complex with Kar2ATP and disulfide bond formation
   5 PDI-ox + YML130C_Kar2ATPcplx => 5 PDI + YML130C_DSB  (endoplasmic reticulum)

5271. YML130C_DSB_ERNG_NG_OSTC_complex ER N-glycosylation
   9 Glucose(3)Mannose(9)GlucoseNAc(2)-PP-dolichol + YML130C_DSB => 9 dolichyl phosphate + YML130C_DSB_G3M9  (endoplasmic reticulum)

5272. YML130C_DSB_ERNG_FLI_NG_Cwh41p_complex ER Glycan trimming I
   9 H2O + YML130C_DSB_G3M9 => 9 D-glucose + YML130C_DSB_G2M9  (endoplasmic reticulum)

5273. YML130C_DSB_ERNG_FLII_NG_Rot2p_complex ER Glycan trimming II
   9 H2O + YML130C_DSB_G2M9 => 9 D-glucose + YML130C_DSB_G1M9  (endoplasmic reticulum)

5274. YML130C_DSB_ERNG_FLIII_NG_Rot2p_complex ER Glycan trimming III
   9 H2O + YML130C_DSB_G1M9 => 9 D-glucose + YML130C_DSB_M9  (endoplasmic reticulum)

5275. YML130C_DSB_ERNG_FLIV_NG_Mns1p_complex ER demanosylation I
   9 H2O + YML130C_DSB_M9 => 9 D-mannose + YML130C_DSB_M8  (endoplasmic reticulum)

5276. YML130C_DSB_M8_s_COPII_normal_ERGL1A_sec_Sec12p_Sar1p_Sec23p_Sec24p_Erv29p_Bet1p_Bos1p_complex Pre budding complex forming for soluble proteins
   H2O + GTP + YML130C_DSB_M8 => H+ + phosphate + GDP + YML130C_DSB_M8_COP_coated  (endoplasmic reticulum)

5277. YML130C DSB M9 ERAD misfold sec Kar2p complex
   14 H2O + 14 ATP + YML130C_DSB_M9 => 14 H+ + 14 phosphate + 14 ADP + YML130C_DSB_M9_misf  (endoplasmic reticulum)

5278. YML130C DSB M9 ERAD2A sec Pdi1p complex
   10 glutathione + YML130C_DSB_M9_misf => 10 H+ + 5 glutathione disulfide + YML130C_DSB_M9_misf_G1  (endoplasmic reticulum)

5279. YML130C_DSB_M9_ER demanosylation_s_ERAD3A_sec_Mns1p_complex
   9 H2O + YML130C_DSB_M9_misf_G1 => 9 D-mannose + YML130C_DSB_M9_misf_G2  (endoplasmic reticulum)

5280. YML130C_DSB_M9_ERNG_FL_NG_Htm1p_Pdi1P complex ER demanosylation
   9 H2O + YML130C_DSB_M9_misf_G2 => 9 D-mannose + YML130C_DSB_M9_misf_G3  (endoplasmic reticulum)

5281. YML130C DSB M9 GPImisfoldII
   YML130C_DSB_M9_misf_G3 => YML130C_DSB_M9_misf_G4  (endoplasmic reticulum)

5282. YML130C_DSB_M9_Survaliancecplx formation of misfoled protein_Yos9p_Hrd3p_Hrd1p_Usa1p_Der1p
   YML130C_DSB_M9_misf_G4 => YML130C_DSB_M9_misf_G5  (endoplasmic reticulum)

5283. YML130C DSB M9 cycle accumulation sec pdi1p ero1p complex
   50 oxygen + 100 glutathione + YML130C_DSB_M9_misf => 50 glutathione disulfide + 50 hydrogen peroxide + YML130C_DSB_M9_misf2  (endoplasmic reticulum)

5284. YML130C DSB M9 cycle accumulation sec acc kar2p complex
   140 H2O + 140 ATP + YML130C_DSB_M9_misf2 => 140 H+ + 140 phosphate + 140 ADP + YML130C_DSB_M9_misfolding_acc  (endoplasmic reticulum)

5285. YMR087W_DSB_PDI_II_PDI1_ERV2_Ero1p_complex Formation of folding complex with Kar2ATP and disulfide bond formation
   PDI-ox + YMR087W_Kar2ATPcplx => PDI + YMR087W_DSB  (endoplasmic reticulum)

5286. YMR087W DSB ERAD misfold sec Kar2p complex
   7 H2O + 7 ATP + YMR087W_DSB => 7 H+ + 7 phosphate + 7 ADP + YMR087W_DSB_misf  (endoplasmic reticulum)

5287. YMR087W DSB ERAD2A sec Pdi1p complex
   2 glutathione + YMR087W_DSB_misf => 2 H+ + glutathione disulfide + YMR087W_DSB_misf_G1  (endoplasmic reticulum)

5288. YMR087W_DSB_ER no real function3
   YMR087W_DSB_misf_G1 => YMR087W_DSB_misf_G2  (endoplasmic reticulum)

5289. YMR087W_DSB_ER no real function4
   YMR087W_DSB_misf_G2 => YMR087W_DSB_misf_G3  (endoplasmic reticulum)

5290. YMR087W DSB GPImisfoldII
   YMR087W_DSB_misf_G3 => YMR087W_DSB_misf_G4  (endoplasmic reticulum)

5291. YMR087W_DSB_Survaliancecplx formation of misfoled protein_Yos9p_Hrd3p_Hrd1p_Usa1p_Der1p
   YMR087W_DSB_misf_G4 => YMR087W_DSB_misf_G5  (endoplasmic reticulum)

5292. YMR087W DSB cycle accumulation sec pdi1p ero1p complex
   10 oxygen + 20 glutathione + YMR087W_DSB_misf => 10 glutathione disulfide + 10 hydrogen peroxide + YMR087W_DSB_misf2  (endoplasmic reticulum)

5293. YMR087W DSB cycle accumulation sec acc kar2p complex
   70 H2O + 70 ATP + YMR087W_DSB_misf2 => 70 H+ + 70 phosphate + 70 ADP + YMR087W_DSB_misfolding_acc  (endoplasmic reticulum)

5294. YMR087W_DSB_s_COPII_normal_ERGL1A_sec_Sec12p_Sar1p_Sec23p_Sec24p_Erv29p_Bet1p_Bos1p_complex Pre budding complex forming for soluble proteins
   H2O + GTP + YMR087W_DSB => H+ + phosphate + GDP + YMR087W_DSB_COP_coated  (endoplasmic reticulum)

5295. YPL091W_DSB_PDI_II_PDI1_ERV2_Ero1p_complex Formation of folding complex with Kar2ATP and disulfide bond formation
   PDI-ox + YPL091W_Kar2ATPcplx => PDI + YPL091W_DSB  (endoplasmic reticulum)

5296. YPL091W DSB ERAD misfold sec Kar2p complex
   12 H2O + 12 ATP + YPL091W_DSB => 12 H+ + 12 phosphate + 12 ADP + YPL091W_DSB_misf  (endoplasmic reticulum)

5297. YPL091W DSB ERAD2A sec Pdi1p complex
   2 glutathione + YPL091W_DSB_misf => 2 H+ + glutathione disulfide + YPL091W_DSB_misf_G1  (endoplasmic reticulum)

5298. YPL091W_DSB_ER no real function3
   YPL091W_DSB_misf_G1 => YPL091W_DSB_misf_G2  (endoplasmic reticulum)

5299. YPL091W_DSB_ER no real function4
   YPL091W_DSB_misf_G2 => YPL091W_DSB_misf_G3  (endoplasmic reticulum)

5300. YPL091W DSB GPImisfoldII
   YPL091W_DSB_misf_G3 => YPL091W_DSB_misf_G4  (endoplasmic reticulum)

5301. YPL091W_DSB_Survaliancecplx formation of misfoled protein_Yos9p_Hrd3p_Hrd1p_Usa1p_Der1p
   YPL091W_DSB_misf_G4 => YPL091W_DSB_misf_G5  (endoplasmic reticulum)

5302. YPL091W DSB cycle accumulation sec pdi1p ero1p complex
   10 oxygen + 20 glutathione + YPL091W_DSB_misf => 10 glutathione disulfide + 10 hydrogen peroxide + YPL091W_DSB_misf2  (endoplasmic reticulum)

5303. YPL091W DSB cycle accumulation sec acc kar2p complex
   120 H2O + 120 ATP + YPL091W_DSB_misf2 => 120 H+ + 120 phosphate + 120 ADP + YPL091W_DSB_misfolding_acc  (endoplasmic reticulum)

5304. YPL091W_DSB_s_COPII_normal_ERGL1A_sec_Sec12p_Sar1p_Sec23p_Sec24p_Erv29p_Bet1p_Bos1p_complex Pre budding complex forming for soluble proteins
   H2O + GTP + YPL091W_DSB => H+ + phosphate + GDP + YPL091W_DSB_COP_coated  (endoplasmic reticulum)

5305. YDR057W_DSB_PDI_II_PDI1_ERV2_Ero1p_complex Formation of folding complex with Kar2ATP and disulfide bond formation
   3 PDI-ox + YDR057W_Kar2ATPcplx => 3 PDI + YDR057W_DSB  (endoplasmic reticulum)

5306. YDR057W_DSB_ERNG_NG_OSTC_complex ER N-glycosylation
   3 Glucose(3)Mannose(9)GlucoseNAc(2)-PP-dolichol + YDR057W_DSB => 3 dolichyl phosphate + YDR057W_DSB_G3M9  (endoplasmic reticulum)

5307. YDR057W_DSB_ERNG_FLI_NG_Cwh41p_complex ER Glycan trimming I
   3 H2O + YDR057W_DSB_G3M9 => 3 D-glucose + YDR057W_DSB_G2M9  (endoplasmic reticulum)

5308. YDR057W_DSB_ERNG_FLII_NG_Rot2p_complex ER Glycan trimming II
   3 H2O + YDR057W_DSB_G2M9 => 3 D-glucose + YDR057W_DSB_G1M9  (endoplasmic reticulum)

5309. YDR057W_DSB_ERNG_FLIII_NG_Rot2p_complex ER Glycan trimming III
   3 H2O + YDR057W_DSB_G1M9 => 3 D-glucose + YDR057W_DSB_M9  (endoplasmic reticulum)

5310. YDR057W_DSB_ERNG_FLIV_NG_Mns1p_complex ER demanosylation I
   3 H2O + YDR057W_DSB_M9 => 3 D-mannose + YDR057W_DSB_M8  (endoplasmic reticulum)

5311. YDR057W_DSB_M8_s_COPII_normal_ERGL1A_sec_Sec12p_Sar1p_Sec23p_Sec24p_Erv29p_Bet1p_Bos1p_complex Pre budding complex forming for soluble proteins
   H2O + GTP + YDR057W_DSB_M8 => H+ + phosphate + GDP + YDR057W_DSB_M8_COP_coated  (endoplasmic reticulum)

5312. YDR057W DSB M9 ERAD misfold sec Kar2p complex
   14 H2O + 14 ATP + YDR057W_DSB_M9 => 14 H+ + 14 phosphate + 14 ADP + YDR057W_DSB_M9_misf  (endoplasmic reticulum)

5313. YDR057W DSB M9 ERAD2A sec Pdi1p complex
   6 glutathione + YDR057W_DSB_M9_misf => 6 H+ + 3 glutathione disulfide + YDR057W_DSB_M9_misf_G1  (endoplasmic reticulum)

5314. YDR057W_DSB_M9_ER demanosylation_s_ERAD3A_sec_Mns1p_complex
   3 H2O + YDR057W_DSB_M9_misf_G1 => 3 D-mannose + YDR057W_DSB_M9_misf_G2  (endoplasmic reticulum)

5315. YDR057W_DSB_M9_ERNG_FL_NG_Htm1p_Pdi1P complex ER demanosylation
   3 H2O + YDR057W_DSB_M9_misf_G2 => 3 D-mannose + YDR057W_DSB_M9_misf_G3  (endoplasmic reticulum)

5316. YDR057W DSB M9 GPImisfoldII
   YDR057W_DSB_M9_misf_G3 => YDR057W_DSB_M9_misf_G4  (endoplasmic reticulum)

5317. YDR057W_DSB_M9_Survaliancecplx formation of misfoled protein_Yos9p_Hrd3p_Hrd1p_Usa1p_Der1p
   YDR057W_DSB_M9_misf_G4 => YDR057W_DSB_M9_misf_G5  (endoplasmic reticulum)

5318. YDR057W DSB M9 cycle accumulation sec pdi1p ero1p complex
   30 oxygen + 60 glutathione + YDR057W_DSB_M9_misf => 30 glutathione disulfide + 30 hydrogen peroxide + YDR057W_DSB_M9_misf2  (endoplasmic reticulum)

5319. YDR057W DSB M9 cycle accumulation sec acc kar2p complex
   140 H2O + 140 ATP + YDR057W_DSB_M9_misf2 => 140 H+ + 140 phosphate + 140 ADP + YDR057W_DSB_M9_misfolding_acc  (endoplasmic reticulum)

5320. YDR331W_DSB_PDI_II_PDI1_ERV2_Ero1p_complex Formation of folding complex with Kar2ATP and disulfide bond formation
   PDI-ox + YDR331W_Kar2ATPcplx => PDI + YDR331W_DSB  (endoplasmic reticulum)

5321. YDR331W_DSB_GPI_the luminal part of the protein is attached to a GPI anchor via a phosphoethanolaminethe luminal part of the protein is attached to a GPI anchor via a phosphoethanolamine_GPIR_complex
   6-O-2-O-((2-aminoethyl)phosphoryl)-alpha-D-mannosyl-(1-2)-{alpha-D-mannosyl-2-O-((2-aminoethyl)phosphoryl)-(1-2)-alpha-D-mannosyl-(1-6)-2-O-((2-aminoethyl)phosphoryl)-alpha-D-mannosyl-(1-4)-alpha-D-glucosaminyl}-O-acyl-1-phosphatidyl-1D-myo-inositol + YDR331W_DSB => H2O + YDR331W_DSB_GPI_G1  (endoplasmic reticulum)

5322. YHR188C_DSB_PDI_II_PDI1_ERV2_Ero1p_complex Formation of folding complex with Kar2ATP and disulfide bond formation
   PDI-ox + YHR188C_Kar2ATPcplx => PDI + YHR188C_DSB  (endoplasmic reticulum)

5323. YHR188C_DSB_GPI_the luminal part of the protein is attached to a GPI anchor via a phosphoethanolaminethe luminal part of the protein is attached to a GPI anchor via a phosphoethanolamine_GPIR_complex
   6-O-2-O-((2-aminoethyl)phosphoryl)-alpha-D-mannosyl-(1-2)-{alpha-D-mannosyl-2-O-((2-aminoethyl)phosphoryl)-(1-2)-alpha-D-mannosyl-(1-6)-2-O-((2-aminoethyl)phosphoryl)-alpha-D-mannosyl-(1-4)-alpha-D-glucosaminyl}-O-acyl-1-phosphatidyl-1D-myo-inositol + YHR188C_DSB => H2O + YHR188C_DSB_GPI_G1  (endoplasmic reticulum)

5324. YML019W_DSB_PDI_II_PDI1_ERV2_Ero1p_complex Formation of folding complex with Kar2ATP and disulfide bond formation
   PDI-ox + YML019W_Kar2ATPcplx => PDI + YML019W_DSB  (endoplasmic reticulum)

5325. YML019W DSB ERAD misfold sec Kar2p complex
   8 H2O + 8 ATP + YML019W_DSB => 8 H+ + 8 phosphate + 8 ADP + YML019W_DSB_misf  (endoplasmic reticulum)

5326. YML019W DSB ERAD2A sec Pdi1p complex
   2 glutathione + YML019W_DSB_misf => 2 H+ + glutathione disulfide + YML019W_DSB_misf_G1  (endoplasmic reticulum)

5327. YML019W_DSB_ER no real function3
   YML019W_DSB_misf_G1 => YML019W_DSB_misf_G2  (endoplasmic reticulum)

5328. YML019W_DSB_ER no real function4
   YML019W_DSB_misf_G2 => YML019W_DSB_misf_G3  (endoplasmic reticulum)

5329. YML019W DSB GPImisfoldII
   YML019W_DSB_misf_G3 => YML019W_DSB_misf_G4  (endoplasmic reticulum)

5330. YML019W DSB sec Cue1p Ubc6p Ubc7p Hrd1p Hrd3p Der1p complex
   YML019W_DSB_misf_G4 => YML019W_DSB_misf_G5  (endoplasmic reticulum)

5331. YML019W DSB ERADM2 sec Cue1p Ubc6p Ubc7p Doa10p complex
   YML019W_DSB_misf_G4 => YML019W_DSB_misf_G5  (endoplasmic reticulum)

5332. YML019W DSB cycle accumulation sec pdi1p ero1p complex
   10 oxygen + 20 glutathione + YML019W_DSB_misf => 10 glutathione disulfide + 10 hydrogen peroxide + YML019W_DSB_misf2  (endoplasmic reticulum)

5333. YML019W DSB cycle accumulation sec acc kar2p complex
   80 H2O + 80 ATP + YML019W_DSB_misf2 => 80 H+ + 80 phosphate + 80 ADP + YML019W_DSB_misfolding_acc  (endoplasmic reticulum)

5334. YML019W_DSB_COPII_TransM_ERGL1B_sec_Sec12p_Sar1p_Sec23p_Sec24p_Bet1p_Bos1p_complex Pre budding complex forming for soluble proteins
   H2O + GTP + YML019W_DSB => H+ + phosphate + GDP + YML019W_DSB_COP_coated  (endoplasmic reticulum)

5335. YPR037C_DSB_PDI_II_PDI1_ERV2_Ero1p_complex Formation of folding complex with Kar2ATP and disulfide bond formation
   3 PDI-ox + YPR037C_Kar2ATPcplx => 3 PDI + YPR037C_DSB  (endoplasmic reticulum)

5336. YPR037C DSB ERAD misfold sec Kar2p complex
   5 H2O + 5 ATP + YPR037C_DSB => 5 H+ + 5 phosphate + 5 ADP + YPR037C_DSB_misf  (endoplasmic reticulum)

5337. YPR037C DSB ERAD2A sec Pdi1p complex
   6 glutathione + YPR037C_DSB_misf => 6 H+ + 3 glutathione disulfide + YPR037C_DSB_misf_G1  (endoplasmic reticulum)

5338. YPR037C_DSB_ER no real function3
   YPR037C_DSB_misf_G1 => YPR037C_DSB_misf_G2  (endoplasmic reticulum)

5339. YPR037C_DSB_ER no real function4
   YPR037C_DSB_misf_G2 => YPR037C_DSB_misf_G3  (endoplasmic reticulum)

5340. YPR037C DSB GPImisfoldII
   YPR037C_DSB_misf_G3 => YPR037C_DSB_misf_G4  (endoplasmic reticulum)

5341. YPR037C DSB sec Cue1p Ubc6p Ubc7p Hrd1p Hrd3p Der1p complex
   YPR037C_DSB_misf_G4 => YPR037C_DSB_misf_G5  (endoplasmic reticulum)

5342. YPR037C DSB ERADM2 sec Cue1p Ubc6p Ubc7p Doa10p complex
   YPR037C_DSB_misf_G4 => YPR037C_DSB_misf_G5  (endoplasmic reticulum)

5343. YPR037C DSB cycle accumulation sec pdi1p ero1p complex
   30 oxygen + 60 glutathione + YPR037C_DSB_misf => 30 glutathione disulfide + 30 hydrogen peroxide + YPR037C_DSB_misf2  (endoplasmic reticulum)

5344. YPR037C DSB cycle accumulation sec acc kar2p complex
   50 H2O + 50 ATP + YPR037C_DSB_misf2 => 50 H+ + 50 phosphate + 50 ADP + YPR037C_DSB_misfolding_acc  (endoplasmic reticulum)

5345. YPR037C_DSB_COPII_TransM_ERGL1B_sec_Sec12p_Sar1p_Sec23p_Sec24p_Bet1p_Bos1p_complex Pre budding complex forming for soluble proteins
   H2O + GTP + YPR037C_DSB => H+ + phosphate + GDP + YPR037C_DSB_COP_coated  (endoplasmic reticulum)

5346. dummyER_DSB_PDI_II_PDI1_ERV2_Ero1p_complex Formation of folding complex with Kar2ATP and disulfide bond formation
   0.0702217 PDI-ox + dummyER_Kar2ATPcplx => 0.0702217 PDI + dummyER_DSB  (endoplasmic reticulum)

5347. dummyER_DSB_GPI_the luminal part of the protein is attached to a GPI anchor via a phosphoethanolaminethe luminal part of the protein is attached to a GPI anchor via a phosphoethanolamine_GPIR_complex
   0.0197254 6-O-2-O-((2-aminoethyl)phosphoryl)-alpha-D-mannosyl-(1-2)-{alpha-D-mannosyl-2-O-((2-aminoethyl)phosphoryl)-(1-2)-alpha-D-mannosyl-(1-6)-2-O-((2-aminoethyl)phosphoryl)-alpha-D-mannosyl-(1-4)-alpha-D-glucosaminyl}-O-acyl-1-phosphatidyl-1D-myo-inositol + dummyER_DSB => 0.0197254 H2O + dummyER_DSB_GPI_G1  (endoplasmic reticulum)

5348. hLF_DSB_PDI_II_PDI1_ERV2_Ero1p_complex Formation of folding complex with Kar2ATP and disulfide bond formation
   21 PDI-ox + hLF_Kar2ATPcplx => 21 PDI + hLF_DSB  (endoplasmic reticulum)

5349. hLF_DSB_ERNG_NG_OSTC_complex ER N-glycosylation
   4 Glucose(3)Mannose(9)GlucoseNAc(2)-PP-dolichol + hLF_DSB => 4 dolichyl phosphate + hLF_DSB_G3M9  (endoplasmic reticulum)

5350. hLF_DSB_ERNG_FLI_NG_Cwh41p_complex ER Glycan trimming I
   4 H2O + hLF_DSB_G3M9 => 4 D-glucose + hLF_DSB_G2M9  (endoplasmic reticulum)

5351. hLF_DSB_ERNG_FLII_NG_Rot2p_complex ER Glycan trimming II
   4 H2O + hLF_DSB_G2M9 => 4 D-glucose + hLF_DSB_G1M9  (endoplasmic reticulum)

5352. hLF_DSB_ERNG_FLIII_NG_Rot2p_complex ER Glycan trimming III
   4 H2O + hLF_DSB_G1M9 => 4 D-glucose + hLF_DSB_M9  (endoplasmic reticulum)

5353. hLF_DSB_ERNG_FLIV_NG_Mns1p_complex ER demanosylation I
   4 H2O + hLF_DSB_M9 => 4 D-mannose + hLF_DSB_M8  (endoplasmic reticulum)

5354. hLF_DSB_M8_s_COPII_normal_ERGL1A_sec_Sec12p_Sar1p_Sec23p_Sec24p_Erv29p_Bet1p_Bos1p_complex Pre budding complex forming for soluble proteins
   H2O + GTP + hLF_DSB_M8 => H+ + phosphate + GDP + hLF_DSB_M8_COP_coated  (endoplasmic reticulum)

5355. hLF DSB M9 ERAD misfold sec Kar2p complex
   17 H2O + 17 ATP + hLF_DSB_M9 => 17 H+ + 17 phosphate + 17 ADP + hLF_DSB_M9_misf  (endoplasmic reticulum)

5356. hLF DSB M9 ERAD2A sec Pdi1p complex
   42 glutathione + hLF_DSB_M9_misf => 42 H+ + 21 glutathione disulfide + hLF_DSB_M9_misf_G1  (endoplasmic reticulum)

5357. hLF_DSB_M9_ER demanosylation_s_ERAD3A_sec_Mns1p_complex
   4 H2O + hLF_DSB_M9_misf_G1 => 4 D-mannose + hLF_DSB_M9_misf_G2  (endoplasmic reticulum)

5358. hLF_DSB_M9_ERNG_FL_NG_Htm1p_Pdi1P complex ER demanosylation
   4 H2O + hLF_DSB_M9_misf_G2 => 4 D-mannose + hLF_DSB_M9_misf_G3  (endoplasmic reticulum)